Gut microbiome atlas model msp_1783: Lipopolysaccharide biosynthesis
Organism: Fusobacterium periodonticum (metagenomic species pangenome msp_1783)
14 reactions.
The model file names no subsystems; reactions are grouped by the subsystem or pathway that their identifiers have in BiGG, VMH, KEGG or MetaCyc, so a group may be only a fragment of its pathway.

1. 2-Dehydro-3-deoxy-D-octonate-8-phosphate, EC 2.5.1.55, 4.1.2.16
   H2O + Phosphoenolpyruvate + D-Arabinose5-phosphate -> Phosphate + H+ + 3-Deoxy-D-manno-octulosonate8-phosphate  (cytosol)

2. CTP:3-deoxy-D-manno-octulosonate cytidylyltransferase, EC 2.7.7.38
   CTP + KDO -> PPi + CMP-KDO  (cytosol)

3. 3-deoxy-D-manno-octulosonic acid transferase, EC 2.-.-.-
   CMP-KDO + Lipid IV(A) <-> CMP + KDO-lipid IV(A)  (cytosol)

4. 3-deoxy-D-manno-octulosonic acid transferase, EC 2.-.-.-
   CMP-KDO + KDO-lipid IV(A) <-> CMP + kdo2-lipid iva  (cytosol)

5. Endotoxin Synthesis (lauroyl transferase), EC 2.3.1.-
   kdo2-lipid iva + Dodecanoyl-ACP -> Lauroyl-KDO2-lipid IV(A) + ACP  (cytosol)

6. ATP:2,3,2',3'-tetrakis(3-hydroxytetradecanoyl)-D-glucosaminyl-beta-, EC 2.7.1.130
   ATP + Lipid A disaccharide -> ADP + Lipid IV(A)  (cytosol)

7. sedoheptulose 7-phosphate isomerase, EC 5.-.-.-
   Sedoheptulose7-phosphate <-> D-Glycero-D-manno-heptose7-phosphate  (cytosol)

8. D-glycero-D-manno-heptose 7-phosphate kinase, EC 2.7.-.-, 2.7.1.-
   ATP + D-Glycero-D-manno-heptose7-phosphate -> ADP + D-Glycero-D-manno-heptose1-7-bisphosphate  (cytosol)

9. D-glycero-D-manno-heptose 1,7-bisphosphate phosphatase, EC 3.1.-.-
   H2O + D-Glycero-D-manno-heptose1-7-bisphosphate -> Phosphate + H+ + D-Glycero-D-manno-heptose1-phosphate  (cytosol)

10. D-glycero-D-manno-hepose 1-phosphate adenyltransferase, EC 2.7.-.-, 2.7.7.-
   ATP + D-Glycero-D-manno-heptose1-phosphate <-> PPi + ADP-D-glycero-D-manno-heptose  (cytosol)

11. ADP-D-glycero-D-manno-heptose 6-epimerase, EC 5.1.3.20
   ADP-D-glycero-D-manno-heptose <-> ADP-L-glycero-D-manno-heptose  (cytosol)

12. (R)-3-Hydroxytetradecanoly-[acyl-carrier-protein]:UDP-N-acetyl-, EC 2.3.1.129
   UDP-N-acetylglucosamine + HMA -> UDP-3-O-(beta-hydroxymyristoyl)-N-acetylglucosamine + ACP  (cytosol)

13. UDP-3-O-acetylglucosamine deacetylase, EC 3.5.1.-
   H2O + UDP-3-O-(beta-hydroxymyristoyl)-N-acetylglucosamine -> Acetate + UDP-3-O-(beta-hydroxymyristoyl)-D-glucosamine  (cytosol)

14. UDP-3-O-(3-hydroxymyristoyl)glucosamine acyltransferase, EC 2.3.1.-
   UDP-3-O-(beta-hydroxymyristoyl)-D-glucosamine + HMA -> H+ + UDP-2,3-bis(3-hydroxytetradecanoyl)glucosamine + ACP  (cytosol)